Tyrosine, Tryptophan, and Phenylalanine Metabolism in Prevotella loescheii DSM 19665 JCM 12249 ATCC 15930
Subsystem of EMBL GEMs Prevotella loescheii DSM 19665 JCM 12249 ATCC 15930, a genome-scale metabolic model of Prevotella loescheii DSM 19665 JCM 12249 ATCC 15930. It holds 19 reactions and 20 genes.
The model file names no subsystems; reactions are grouped by the subsystem or pathway that their identifiers have in BiGG, VMH, KEGG or MetaCyc, so a group may be only a fragment of its pathway.

1. 3-deoxy-D-arabino-heptulosonate 7-phosphate synthetase, EC 2.5.1.54
   D-Erythrose 4-phosphate + H2O + Phosphoenolpyruvate => 2-Dehydro-3-deoxy-D-arabino-heptonate 7-phosphate + Phosphate  (cytosol)
   Genes: F453_RS0106765

2. 3-dehydroquinate synthase, EC 4.2.3.4
   2-Dehydro-3-deoxy-D-arabino-heptonate 7-phosphate => 3-Dehydroquinate + Phosphate  (cytosol)
   Genes: F453_RS0103265 or aroB

3. 3-dehydroquinate dehydratase, irreversible, EC 4.2.1.10
   3-Dehydroquinate => 3-Dehydroshikimate + H2O  (cytosol)
   Genes: aroQ

4. Shikimate dehydrogenase, EC 1.1.1.282
   3-Dehydroshikimate + H+ + NADPH <=> NADP+ + Shikimate  (cytosol)
   Genes: F453_RS0107345

5. Shikimate kinase, EC 2.7.1.71
   ATP + Shikimate => ADP + H+ + Shikimate 5-phosphate  (cytosol)
   Genes: F453_RS0103265

6. 3-phosphoshikimate 1-carboxyvinyltransferase, EC 2.5.1.19
   Phosphoenolpyruvate + Shikimate 5-phosphate <=> 5-O-(1-Carboxyvinyl)-3-phosphoshikimate + Phosphate  (cytosol)
   Genes: F453_RS0112965

7. Chorismate synthase, EC 4.2.3.5
   5-O-(1-Carboxyvinyl)-3-phosphoshikimate => Chorismate + Phosphate  (cytosol)
   Genes: aroC

8. Anthranilate synthase, EC 4.1.3.27
   Chorismate + L-Glutamine => Anthranilate + L-Glutamate + H+ + Pyruvate  (cytosol)
   Genes: F453_RS0101885 or F453_RS0106010 or F453_RS0111460 or (F453_RS0101885 and F453_RS0111460)

9. Anthranilate phosphoribosyltransferase, EC 2.4.2.18
   Anthranilate + 5-Phospho-alpha-D-ribose 1-diphosphate => Diphosphate + N-(5-Phospho-D-ribosyl)anthranilate  (cytosol)
   Genes: F453_RS0101885

10. Phosphoribosylanthranilate isomerase (irreversible), EC 5.3.1.24
   N-(5-Phospho-D-ribosyl)anthranilate => 1-(2-Carboxyphenylamino)-1-deoxy-D-ribulose 5-phosphate  (cytosol)
   Genes: F453_RS0101880

11. Indole-3-glycerol-phosphate synthase, EC 4.1.1.48
   1-(2-Carboxyphenylamino)-1-deoxy-D-ribulose 5-phosphate + H+ => C'-(3-Indolyl)-glycerol 3-phosphate + CO2 + H2O  (cytosol)

12. Tryptophan synthase (indoleglycerol phosphate), EC 4.2.1.20
   C'-(3-Indolyl)-glycerol 3-phosphate => Glyceraldehyde 3-phosphate + Indole  (cytosol)

13. Tryptophan synthase (indole), EC 4.2.1.20
   Indole + L-Serine => H2O + L-Tryptophan  (cytosol)
   Genes: F453_RS0109070

14. Phenylalanine transaminase, EC 2.6.1.9
   2-Oxoglutarate + L-Phenylalanine <=> L-Glutamate + Phenylpyruvate  (cytosol)
   Genes: F453_RS0104675 or F453_RS0106770

15. Tyrosine transaminase, EC 2.6.1.1, 2.6.1.5, 2.6.1.57
   2-Oxoglutarate + L-Tyrosine <=> 3-(4-Hydroxyphenyl)pyruvate + L-Glutamate  (cytosol)
   Genes: F453_RS0104675 or F453_RS0106770

16. Indolepyruvate ferredoxin oxidoreductase (hydroxyphenylpyvurate)
   3-(4-Hydroxyphenyl)pyruvate + CoA + Ferredoxin (oxidized form 4:2) <=> CO2 + H+ + 4 Hydroxyphenylacetyl CoA C29H42N7O18P3S + Ferredoxin (reduced form 4:2)  (cytosol)
   Genes: F453_RS0111525 and F453_RS0111510 and F453_RS0111515 and F453_RS0111520

17. Chorismate mutase, EC 5.4.99.5
   Chorismate => Prephenate  (cytosol)
   Genes: F453_RS0106760 or F453_RS0106775

18. Prephenate dehydrogenase, EC 1.3.1.12
   NAD+ + Prephenate => 3-(4-Hydroxyphenyl)pyruvate + CO2 + NADH  (cytosol)
   Genes: F453_RS0106760

19. Prephenate dehydratase, EC 4.2.1.91
   H+ + Prephenate => CO2 + H2O + Phenylpyruvate  (cytosol)
   Genes: F453_RS0106775